One subsystem of BiGGr 562_19642, a genome-scale metabolic model of Escherichia coli (genome 562.19642): 10 reactions and 37 genes.
The model file names no subsystems; reactions are grouped by the subsystem or pathway that their identifiers have in BiGG, VMH, KEGG or MetaCyc, so a group may be only a fragment of its pathway.

- acetate + ATP(4-) <=> acetyl phosphate(2-) + ADP(3-) in the cytosol. acetate kinase (EC 2.7.2.1, 2.7.2.15), encoded by KEBJDGKG_02347 or KEBJDGKG_01906 or KEBJDGKG_03349.
- acetyl-CoA(4-) + phosphate <=> acetyl phosphate(2-) + coenzyme A(4-) in the cytosol. phosphotransacetylase (EC 2.3.1.8), encoded by KEBJDGKG_02348 or KEBJDGKG_02539.
- acetaldehyde + coenzyme A(4-) + NAD(1-) <=> acetyl-CoA(4-) + hydron + NADH(2-) in the cytosol. acetaldehyde dehydrogenase (acetylating) (EC 1.2.1.10), encoded by KEBJDGKG_00354 or KEBJDGKG_01292.
- 2 Flavodoxin semi oxidized + coenzyme A(4-) + pyruvate <=> 2 Flavodoxin reduced + acetyl-CoA(4-) + CO2 + hydron in the cytosol. Pyruvate synthase, encoded by (KEBJDGKG_01403 and KEBJDGKG_00654) or (KEBJDGKG_01403 and KEBJDGKG_03110).
- ethanol + NAD(1-) <=> acetaldehyde + hydron + NADH(2-) in the cytosol. alcohol dehydrogenase (ethanol) (EC 1.1.1.1, 1.1.1.71), encoded by KEBJDGKG_01292 or KEBJDGKG_01502.
- hydron + oxaloacetate(2-) => CO2 + pyruvate in the cytosol. oxaloacetate decarboxylase (EC 1.1.1.38, 1.1.1.40, 4.1.1.3), encoded by KEBJDGKG_01907.
- coenzyme A(4-) + pyruvate => acetyl-CoA(4-) + formate in the cytosol. pyruvate formate lyase (EC 2.3.1.54), encoded by (KEBJDGKG_00919 and KEBJDGKG_00920) or (KEBJDGKG_00919 and KEBJDGKG_03348) or (KEBJDGKG_04200 and KEBJDGKG_04201) or ((KEBJDGKG_00919 and KEBJDGKG_00920) and KEBJDGKG_02685).
- formate + hydron => CO2 + dihydrogen in the cytosol. Formate-hydrogen lyase, encoded by (KEBJDGKG_04337 and (KEBJDGKG_02575 and KEBJDGKG_02573 and KEBJDGKG_02571 and KEBJDGKG_02567 and KEBJDGKG_02568 and KEBJDGKG_02572 and KEBJDGKG_02576 and KEBJDGKG_02574 and KEBJDGKG_02569 and KEBJDGKG_02566)) or (KEBJDGKG_04337 and (KEBJDGKG_02927 and KEBJDGKG_02928 and KEBJDGKG_02929 and KEBJDGKG_02925 and KEBJDGKG_02926 and KEBJDGKG_02924)). Closed in the default model.
- (R)-lactate + NAD(1-) <=> hydron + NADH(2-) + pyruvate in the cytosol. D-lactate dehydrogenase (EC 1.1.1.28), encoded by KEBJDGKG_01406.
- acetate + ATP(4-) + coenzyme A(4-) => acetyl-CoA(4-) + adenosine 5'-monophosphate(2-) + diphosphate(3-) in the cytosol. acetyl-CoA synthetase (EC 6.2.1.1), encoded by KEBJDGKG_04326.

Genes: KEBJDGKG_00354, KEBJDGKG_01292, KEBJDGKG_04326, KEBJDGKG_00919, KEBJDGKG_00920, KEBJDGKG_03348, KEBJDGKG_04200, KEBJDGKG_04201, KEBJDGKG_02685, KEBJDGKG_02348, KEBJDGKG_02539, KEBJDGKG_02347, KEBJDGKG_01906, KEBJDGKG_03349, KEBJDGKG_01502, KEBJDGKG_01907, KEBJDGKG_04337, KEBJDGKG_02575, KEBJDGKG_02573, KEBJDGKG_02571, KEBJDGKG_02567, KEBJDGKG_02568, KEBJDGKG_02572, KEBJDGKG_02576, KEBJDGKG_02574, KEBJDGKG_02569, KEBJDGKG_02566, KEBJDGKG_02927, KEBJDGKG_02928, KEBJDGKG_02929, KEBJDGKG_02925, KEBJDGKG_02926, KEBJDGKG_02924, KEBJDGKG_01406, KEBJDGKG_01403, KEBJDGKG_00654, KEBJDGKG_03110

Subsystem: Pyruvate Metabolism